2-Oxocarboxylic acid metabolism - Cycloclasticus sp. P1
KEGG pathway cyq01210
Organism: Cycloclasticus sp. P1 (Prokaryotes > Bacteria > other Gammaproteobacteria > Cycloclasticus)
Projected from a reference pathway through KEGG orthologs, so not all of it need apply to this organism.
Class: Pathway map

[Valine/isoleucine biosynthesis, pyruvate => valine / 2-oxobutanoate => isoleucine (module M00019, complete in this genome)]
(1) Pyruvate => (S)-2-Acetolactate. (S)-2-Acetolactate + CO2 <=> 2 Pyruvate (R00226, EC 2.2.1.6). Catalysed by acetolactate synthase I/II/III large subunit: ilvB (Q91_0207), Q91_1422; acetolactate synthase I/III small subunit: ilvN (Q91_0208).
(2) (S)-2-Acetolactate <=> 3-Hydroxy-3-methyl-2-oxobutanoic acid (R05071, EC 1.1.1.86). Catalysed by ketol-acid reductoisomerase: ilvC (Q91_0209).
(3) 3-Hydroxy-3-methyl-2-oxobutanoic acid => (R)-2,3-Dihydroxy-3-methylbutanoate. (R)-2,3-Dihydroxy-3-methylbutanoate + NADP+ <=> 3-Hydroxy-3-methyl-2-oxobutanoic acid + NADPH + H+ (R04440, EC 1.1.1.86). Catalysed by ketol-acid reductoisomerase: ilvC.
Alternative to steps 2-3: (S)-2-Acetolactate => (R)-2,3-Dihydroxy-3-methylbutanoate. (R)-2,3-Dihydroxy-3-methylbutanoate + NADP+ <=> (S)-2-Acetolactate + NADPH + H+ (R04439, EC 1.1.1.86). Catalysed by ketol-acid reductoisomerase: ilvC.
(4) (R)-2,3-Dihydroxy-3-methylbutanoate => 3-Methyl-2-oxobutanoic acid. (R)-2,3-Dihydroxy-3-methylbutanoate <=> 3-Methyl-2-oxobutanoic acid + H2O (R04441, EC 4.2.1.9). Catalysed by dihydroxy-acid dehydratase: ilvD (Q91_0280).
(5) 3-Methyl-2-oxobutanoic acid <=> L-Valine. L-Valine + 2-Oxoglutarate <=> 3-Methyl-2-oxobutanoic acid + L-Glutamate (R01214, EC 2.6.1.42). Catalysed by branched-chain amino acid aminotransferase: Q91_1778.
(6) New starting compound: 2-Oxobutanoate => (S)-2-Aceto-2-hydroxybutanoate. Pyruvate + 2-Oxobutanoate <=> (S)-2-Aceto-2-hydroxybutanoate + CO2 (R08648, EC 2.2.1.6). Catalysed by acetolactate synthase I/II/III large subunit: ilvB, Q91_1422; acetolactate synthase I/III small subunit: ilvN.
(7) (S)-2-Aceto-2-hydroxybutanoate <=> (R)-3-Hydroxy-3-methyl-2-oxopentanoate (R05069, EC 1.1.1.86). Catalysed by ketol-acid reductoisomerase: ilvC.
(8) (R)-3-Hydroxy-3-methyl-2-oxopentanoate => (R)-2,3-Dihydroxy-3-methylpentanoate. (R)-2,3-Dihydroxy-3-methylpentanoate + NADP+ <=> (R)-3-Hydroxy-3-methyl-2-oxopentanoate + NADPH + H+ (R05068, EC 1.1.1.86). Catalysed by ketol-acid reductoisomerase: ilvC.
(9) (R)-2,3-Dihydroxy-3-methylpentanoate => (S)-3-Methyl-2-oxopentanoic acid. (R)-2,3-Dihydroxy-3-methylpentanoate <=> (S)-3-Methyl-2-oxopentanoic acid + H2O (R05070, EC 4.2.1.9). Catalysed by dihydroxy-acid dehydratase: ilvD.
(10) (S)-3-Methyl-2-oxopentanoic acid <=> L-Isoleucine. L-Isoleucine + 2-Oxoglutarate <=> (S)-3-Methyl-2-oxopentanoic acid + L-Glutamate (R02199, EC 2.6.1.42). Catalysed by branched-chain amino acid aminotransferase: Q91_1778.

[Citrate cycle, first carbon oxidation, oxaloacetate => 2-oxoglutarate (module M00010, complete in this genome)]
(1) Oxaloacetate + Acetyl-CoA => Citrate. Citrate + CoA <=> Acetyl-CoA + H2O + Oxaloacetate (R00351, EC 2.3.3.1, 2.3.3.5). Catalysed by citrate synthase: Q91_0050, Q91_1187, Q91_1423; 2-methylcitrate synthase: Q91_0262.
(2) Citrate => Isocitrate. Citrate <=> cis-Aconitate + H2O (R01325, EC 4.2.1.3). Catalysed by aconitate hydratase 2 / 2-methylisocitrate dehydratase: Q91_1092. Then: Isocitrate <=> cis-Aconitate + H2O (R01900, EC 4.2.1.3). Catalysed by aconitate hydratase 2 / 2-methylisocitrate dehydratase: Q91_1092. Alternatively: Citrate <=> Isocitrate (R01324, EC 4.2.1.3). Catalysed by aconitate hydratase 2 / 2-methylisocitrate dehydratase: Q91_1092.
(3) Isocitrate => 2-Oxoglutarate. Isocitrate + NADP+ <=> Oxalosuccinate + NADPH + H+ (R01899, EC 1.1.1.42). Catalysed by isocitrate dehydrogenase: Q91_1570. Then: Oxalosuccinate <=> 2-Oxoglutarate + CO2 (R00268, EC 1.1.1.42). Catalysed by isocitrate dehydrogenase: Q91_1570. Alternatively: Isocitrate + NADP+ <=> 2-Oxoglutarate + CO2 + NADPH + H+ (R00267, EC 1.1.1.42). Catalysed by isocitrate dehydrogenase: Q91_1570.

[Ornithine biosynthesis, glutamate => ornithine (module M00028, complete in this genome)]
(1) L-Glutamate => N-Acetyl-L-glutamate. Acetyl-CoA + L-Glutamate <=> CoA + N-Acetyl-L-glutamate (R00259, EC 2.3.1.1). Catalysed by glutamate N-acetyltransferase / amino-acid N-acetyltransferase: argJ (Q91_0376); amino-acid N-acetyltransferase: Q91_0278.
(2) N-Acetyl-L-glutamate => N-Acetyl-L-glutamate 5-phosphate. ATP + N-Acetyl-L-glutamate <=> ADP + N-Acetyl-L-glutamate 5-phosphate (R02649, EC 2.7.2.8). Catalysed by acetylglutamate kinase: argB (Q91_1910).
(3) N-Acetyl-L-glutamate 5-phosphate => N-Acetyl-L-glutamate 5-semialdehyde. N-Acetyl-L-glutamate 5-semialdehyde + Orthophosphate + NADP+ <=> N-Acetyl-L-glutamate 5-phosphate + NADPH + H+ (R03443, EC 1.2.1.38). Catalysed by N-acetyl-gamma-glutamyl-phosphate reductase: argC (Q91_0253).
(4) N-Acetyl-L-glutamate 5-semialdehyde => N-Acetylornithine. N-Acetylornithine + 2-Oxoglutarate <=> N-Acetyl-L-glutamate 5-semialdehyde + L-Glutamate (R02283, EC 2.6.1.11). Catalysed by acetylornithine/N-succinyldiaminopimelate aminotransferase: Q91_0283.
(5) N-Acetylornithine => L-Ornithine. N-Acetylornithine + H2O <=> Acetate + L-Ornithine (R00669, EC 3.5.1.16). Catalysed by acetylornithine deacetylase: argE (Q91_0279). Alternatively: N-Acetylornithine + L-Glutamate <=> L-Ornithine + N-Acetyl-L-glutamate (R02282, EC 2.3.1.35). Catalysed by glutamate N-acetyltransferase / amino-acid N-acetyltransferase: argJ.

[Isoleucine biosynthesis, pyruvate => 2-oxobutanoate (module M00535, complete in this genome)]
(1) Pyruvate => (R)-2-Methylmalate. Acetyl-CoA + Pyruvate + H2O <=> (R)-2-Methylmalate + CoA (R07399, EC 2.3.3.21). Catalysed by (R)-citramalate synthase: Q91_0333.
(2) (R)-2-Methylmalate => 2-Methylmaleate. (R)-2-Methylmalate <=> 2-Methylmaleate + H2O (R03896, EC 4.2.1.35). Catalysed by 3-isopropylmalate/(R)-2-methylmalate dehydratase large subunit: Q91_0331; 3-isopropylmalate/(R)-2-methylmalate dehydratase small subunit: Q91_0332.
(3) 2-Methylmaleate => D-erythro-3-Methylmalate. 2-Methylmaleate + H2O <=> D-erythro-3-Methylmalate (R03898, EC 4.2.1.35). Catalysed by 3-isopropylmalate/(R)-2-methylmalate dehydratase large subunit: Q91_0331; 3-isopropylmalate/(R)-2-methylmalate dehydratase small subunit: Q91_0332.
(4) D-erythro-3-Methylmalate => 2-Oxobutanoate. 2-Oxobutanoate + CO2 + NADH + H+ <=> D-erythro-3-Methylmalate + NAD+ (R00994, EC 1.1.1.85). Catalysed by 3-isopropylmalate dehydrogenase: Q91_0334.

[Leucine biosynthesis, 2-oxoisovalerate => 2-oxoisocaproate (module M00432, complete in this genome)]
(1) 3-Methyl-2-oxobutanoic acid + Acetyl-CoA => alpha-Isopropylmalate. alpha-Isopropylmalate + CoA <=> Acetyl-CoA + 3-Methyl-2-oxobutanoic acid + H2O (R01213, EC 2.3.3.13). Catalysed by 2-isopropylmalate synthase: Q91_1470.
(2) alpha-Isopropylmalate => (2R,3S)-3-Isopropylmalate. alpha-Isopropylmalate <=> 2-Isopropylmaleate + H2O (R03968, EC 4.2.1.33). Catalysed by 3-isopropylmalate/(R)-2-methylmalate dehydratase large subunit: Q91_0331; 3-isopropylmalate/(R)-2-methylmalate dehydratase small subunit: Q91_0332. Then: (2R,3S)-3-Isopropylmalate <=> 2-Isopropylmaleate + H2O (R04001, EC 4.2.1.33). Catalysed by 3-isopropylmalate/(R)-2-methylmalate dehydratase large subunit: Q91_0331; 3-isopropylmalate/(R)-2-methylmalate dehydratase small subunit: Q91_0332.
(3) (2R,3S)-3-Isopropylmalate => 4-Methyl-2-oxopentanoate. (2R,3S)-3-Isopropylmalate + NAD+ <=> (2S)-2-Isopropyl-3-oxosuccinate + NADH + H+ (R04426, EC 1.1.1.85). Catalysed by 3-isopropylmalate dehydrogenase: Q91_0334. Then: 4-Methyl-2-oxopentanoate + CO2 <=> (2S)-2-Isopropyl-3-oxosuccinate (R01652). Non-enzymatic.

[Ectoine biosynthesis, aspartate => ectoine (module M00033, complete in this genome)]
(1) L-Aspartate => 4-Phospho-L-aspartate. ATP + L-Aspartate <=> ADP + 4-Phospho-L-aspartate (R00480, EC 2.7.2.4). Catalysed by aspartate kinase: Q91_0862, Q91_0889.
(2) 4-Phospho-L-aspartate => L-Aspartate 4-semialdehyde. L-Aspartate 4-semialdehyde + Orthophosphate + NADP+ <=> 4-Phospho-L-aspartate + NADPH + H+ (R02291, EC 1.2.1.11). Catalysed by aspartate-semialdehyde dehydrogenase: Q91_1395.
(3) L-Aspartate 4-semialdehyde => L-2,4-Diaminobutanoate. L-Glutamate + L-Aspartate 4-semialdehyde <=> 2-Oxoglutarate + L-2,4-Diaminobutanoate (R06977, EC 2.6.1.76). Catalysed by diaminobutyrate-2-oxoglutarate transaminase: ectB (Q91_0892).
(4) L-2,4-Diaminobutanoate => N(gamma)-Acetyldiaminobutyrate. L-2,4-Diaminobutanoate + Acetyl-CoA <=> N(gamma)-Acetyldiaminobutyrate + CoA (R06978, EC 2.3.1.178). Catalysed by L-2,4-diaminobutyric acid acetyltransferase: Q91_0893.
(5) N(gamma)-Acetyldiaminobutyrate => Ectoine. N(gamma)-Acetyldiaminobutyrate <=> H2O + Ectoine (R06979, EC 4.2.1.108). Catalysed by L-ectoine synthase: ectC (Q91_0891).

[Further reactions]
Links 2-Oxoglutarate + L-Phenylalanine and L-Glutamate + Phenylpyruvate. L-Phenylalanine + 2-Oxoglutarate <=> Phenylpyruvate + L-Glutamate (R00694, EC 2.6.1.1). Catalysed by aspartate aminotransferase: Q91_0769.
Links 2-Oxoglutarate + L-Tyrosine and L-Glutamate + 3-(4-Hydroxyphenyl)pyruvate. L-Tyrosine + 2-Oxoglutarate <=> 3-(4-Hydroxyphenyl)pyruvate + L-Glutamate (R00734, EC 2.6.1.1). Catalysed by aspartate aminotransferase: Q91_0769.
2-Oxoglutarate => Succinyl-CoA. 2-Oxoglutarate + CoA + NAD+ <=> Succinyl-CoA + CO2 + NADH + H+ (R08549, EC 1.2.1.105). Catalysed by 2-oxoglutarate dehydrogenase E1 component: sucA (Q91_1419); dihydrolipoyl dehydrogenase: lpdA2 (Q91_1421), Q91_1906; 2-oxoglutarate dehydrogenase E2 component (dihydrolipoamide succinyltransferase): Q91_1420.
2-Oxoadipate => Glutaryl-CoA. 2-Oxoadipate + CoA + NAD+ <=> Glutaryl-CoA + CO2 + NADH + H+ (R01933, EC 1.2.1.-). Catalysed by dihydrolipoyl dehydrogenase: lpdA2, Q91_1906; 2-oxoglutarate dehydrogenase E2 component (dihydrolipoamide succinyltransferase): Q91_1420.
Pyruvate => Acetyl-CoA. Pyruvate + CoA + NAD+ <=> Acetyl-CoA + CO2 + NADH + H+ (R00209, EC 1.2.1.104). Catalysed by pyruvate dehydrogenase E1 component: aceE (Q91_1908); dihydrolipoyl dehydrogenase: lpdA2, Q91_1906; pyruvate dehydrogenase E2 component (dihydrolipoyllysine-residue acetyltransferase): aceF (Q91_1907).
3-Methyl-2-oxobutanoic acid => 2-Methylpropanoyl-CoA. 3-Methyl-2-oxobutanoic acid + CoA + NAD+ <=> 2-Methylpropanoyl-CoA + CO2 + NADH + H+ (R01210, EC 1.2.1.25). Catalysed by dihydrolipoyl dehydrogenase: lpdA2, Q91_1906.
2-Oxobutanoate <=> (S)-2-Aminobutanoate. (S)-2-Aminobutanoate + 2-Oxoglutarate <=> 2-Oxobutanoate + L-Glutamate (R10991, EC 2.6.1.42). Catalysed by branched-chain amino acid aminotransferase: Q91_1778.
(S)-3-Methyl-2-oxopentanoic acid => (S)-2-Methylbutanoyl-CoA. (S)-3-Methyl-2-oxopentanoic acid + CoA + NAD+ <=> (S)-2-Methylbutanoyl-CoA + CO2 + NADH + H+ (R03171, EC 1.2.1.25). Catalysed by dihydrolipoyl dehydrogenase: lpdA2, Q91_1906.
Oxaloacetate <=> L-Aspartate. L-Aspartate + 2-Oxoglutarate <=> Oxaloacetate + L-Glutamate (R00355, EC 2.6.1.1). Catalysed by aspartate aminotransferase: Q91_0769.
alpha-Isopropylmalate => (2R,3S)-3-Isopropylmalate. (2R,3S)-3-Isopropylmalate <=> alpha-Isopropylmalate (R10170, EC 4.2.1.33). Catalysed by 3-isopropylmalate/(R)-2-methylmalate dehydratase large subunit: Q91_0331; 3-isopropylmalate/(R)-2-methylmalate dehydratase small subunit: Q91_0332.
(2R,3S)-3-Isopropylmalate => 4-Methyl-2-oxopentanoate. (2R,3S)-3-Isopropylmalate + NAD+ <=> 4-Methyl-2-oxopentanoate + CO2 + NADH + H+ (R10052, EC 1.1.1.85). Catalysed by 3-isopropylmalate dehydrogenase: Q91_0334.
4-Methyl-2-oxopentanoate <=> L-Leucine. L-Leucine + 2-Oxoglutarate <=> 4-Methyl-2-oxopentanoate + L-Glutamate (R01090, EC 2.6.1.42). Catalysed by branched-chain amino acid aminotransferase: Q91_1778.
4-Methyl-2-oxopentanoate => 3-Methylbutanoyl-CoA. 4-Methyl-2-oxopentanoate + CoA + NAD+ <=> 3-Methylbutanoyl-CoA + CO2 + NADH + H+ (R01651, EC 1.2.1.25). Catalysed by dihydrolipoyl dehydrogenase: lpdA2, Q91_1906.
L-Alanine <=> Pyruvate. L-Alanine + Glyoxylate <=> Pyruvate + Glycine (R00369, EC 2.6.1.44). Catalysed by alanine-glyoxylate transaminase / serine-glyoxylate transaminase / serine-pyruvate transaminase: Q91_1512.
2-(2'-Methylthio)ethylmalic acid <=> 3-(2'-Methylthio)ethylmalic acid (R08620, EC 4.2.1.170). Catalysed by 3-isopropylmalate/(R)-2-methylmalate dehydratase large subunit: Q91_0331.
Links 2-Oxo-5-methylthiopentanoic acid and Homomethionine. 2-Oxo-5-methylthiopentanoic acid + L-Amino acid <=> Homomethionine + 2-Oxo acid (R08622, EC 2.6.1.-). Catalysed by branched-chain amino acid aminotransferase: Q91_1778.
2-(3'-Methylthio)propylmalic acid <=> 3-(3'-Methylthio)propylmalic acid (R08624, EC 4.2.1.170). Catalysed by 3-isopropylmalate/(R)-2-methylmalate dehydratase large subunit: Q91_0331.
Links 2-Oxo-6-methylthiohexanoic acid and Dihomomethionine. 2-Oxo-6-methylthiohexanoic acid + L-Amino acid <=> Dihomomethionine + 2-Oxo acid (R08626, EC 2.6.1.-). Catalysed by branched-chain amino acid aminotransferase: Q91_1778.
2-(4'-Methylthio)butylmalic acid <=> 3-(4'-Methylthio)butylmalic acid (R08628, EC 4.2.1.170). Catalysed by 3-isopropylmalate/(R)-2-methylmalate dehydratase large subunit: Q91_0331.
2-(5'-Methylthio)pentylmalic acid <=> 3-(5'-Methylthio)pentylmalic acid (R08634, EC 4.2.1.170). Catalysed by 3-isopropylmalate/(R)-2-methylmalate dehydratase large subunit: Q91_0331.
2-(6'-Methylthio)hexylmalic acid <=> 3-(6'-Methylthio)hexylmalic acid (R08641, EC 4.2.1.170). Catalysed by 3-isopropylmalate/(R)-2-methylmalate dehydratase large subunit: Q91_0331.
2-(7'-Methylthio)heptylmalic acid <=> 3-(7'-Methylthio)heptylmalic acid (R08645, EC 4.2.1.170). Catalysed by 3-isopropylmalate/(R)-2-methylmalate dehydratase large subunit: Q91_0331.

[Modules complete in this genome]
Valine/isoleucine biosynthesis, pyruvate => valine / 2-oxobutanoate => isoleucine (M00019)
Ornithine biosynthesis, glutamate => ornithine (M00028)
Ectoine biosynthesis, aspartate => ectoine (M00033)
Citrate cycle, first carbon oxidation, oxaloacetate => 2-oxoglutarate (M00010)
Citrate cycle, second carbon oxidation, 2-oxoglutarate => oxaloacetate (M00011)
Isoleucine biosynthesis, pyruvate => 2-oxobutanoate (M00535)
Leucine biosynthesis, 2-oxoisovalerate => 2-oxoisocaproate (M00432)
Pyruvate oxidation, pyruvate => acetyl-CoA (M00307)
